Peptidoglycan biosynthesis in Phaeodactylum tricornutum
Subsystem of Phaeodactylum tricornutum CCAP 1055_GCF_000150955.2.seed (wupeng1998/PEAR), a genome-scale metabolic model of Phaeodactylum tricornutum. It holds 3 reactions.
The model file names no subsystems; reactions are grouped by the subsystem or pathway that their identifiers have in BiGG, VMH, KEGG or MetaCyc, so a group may be only a fragment of its pathway.

1. Undecaprenyl-diphosphate phosphohydrolase (rxn03901_c0), EC 3.6.1.27
   H2O + Bactoprenyl diphosphate → Phosphate + 2 H+ + Undecaprenylphosphate  (cytosol)

2. UDP-N-acetylmuramoyl-L-alanyl-gamma-D-glutamyl-meso-2,6-diaminopimeloyl-D-alanyl-D-alanine:undecaprenyl-phosphate phospho-N-acetylmuramoyl-pentapeptide-transferase (rxn03904_c0), EC 2.7.8.13
   Undecaprenylphosphate + UDP-N-acetylmuramoyl-L-alanyl-D-glutamyl-6-carboxy-L-lysyl-D-alanyl- D-alanine → UMP + Undecaprenyl-diphospho-N-acetylmuramoyl-L-alanyl-D-glutamyl-meso-2-6-diaminopimeloyl-D-alanyl-D-alanine  (cytosol)

3. UDP-N-acetyl-D-glucosamine:undecaprenyl-diphospho-N-acetylmuramoyl-L-alanyl-gamma-D-glutamyl-meso-2,6-diaminopimeloyl-D-alanyl-D-alanine 4-beta-N-acetylglucosaminlytransferase (rxn03408_c0), EC 2.4.1.227
   Undecaprenyl-diphospho-N-acetylmuramoyl-L-alanyl-D-glutamyl-meso-2-6-diaminopimeloyl-D-alanyl-D-alanine + UDP-N-acetylglucosamine → Undecaprenyl-diphospho-N-acetylmuramoyl--N-acetylglucosamine-L-ala-D-glu-meso-2-6-diaminopimeloyl-D-ala-D-ala + UDP  (cytosol)